Folate biosynthesis in Methanolobus psychrophilus R15
Subsystem of Path2Models BMID000000142294, a genome-scale metabolic model of Methanolobus psychrophilus R15. It holds 7 reactions and 7 genes.
The model assigns no subsystems; reactions are grouped by the KEGG pathway of their KEGG reaction, so a group may be only a fragment of its pathway. Arrows are two-way because the pipeline did not curate directions.

reaction | equation | compartment | EC | gene rule | PMID
MNXR61132_i: GTP 8,9-lyase (cyclic pyranopterin monophosphate-forming) | H2O + GTP ⇌ diphosphate(3-) + cyclic pyranopterin monophosphate hydrate | intracellular | 4.1.99.18 | Mpsy_1615 or Mpsy_2335 | -
MNXR61133_i: R09395 | cyclic pyranopterin monophosphate hydrate + 2 a sulfur acceptor ⇌ Molybdopterin | intracellular | - | Mpsy_2100 or Mpsy_2744 | -
MNXR55231_i: 2-amino-4-hydroxy-6-hydroxymethyl-7,8-dihydropteridine-diphosphate:4-aminobenzoate 2-amino-4-hydroxydihydropteridine-6-methenyltransferase | 2-Amino-4-hydroxy-6-hydroxymethyl-7,8-dihydropteridine diphosphate + 4-aminobenzoate ⇌ diphosphate(3-) + 7,8-dihydropteroate | intracellular | 2.5.1.15 | Mpsy_1818 | -
MNXR1587_i: 2-amino-4-hydroxy-6-hydroxymethyl-7,8-dihydropteridine:4-aminobenzoate 2-amino-4-hydroxydihydropteridine-6-methenyltransferase | H2O + 7,8-dihydropteroate ⇌ 4-aminobenzoate + 2-amino-6-(hydroxymethyl)-7,8-dihydropteridin-4-ol | intracellular | 2.5.1.15 | Mpsy_1818 | -
MNXR19155_i: 7-carboxy-7-carbaguanine:ammonia ligase (ADP-forming) | H(+) + H2O + 7-cyano-7-deazaguanine + ADP + phosphate ⇌ NH4(+) + ATP + 7-carboxy-7-deazaguanine | intracellular | 6.3.4.20 | Mpsy_2617 | -
MNXR4511_i: 2-amino-4-hydroxy-6-(erythro-1,2,3-trihydroxypropyl) dihydropteridine triphosphate lyase | H(+) + triphosphate(4-) + 6-pyruvoyl-5,6,7,8-tetrahydropterin ⇌ H(+) + 7,8-dihydroneopterin 3'-triphosphate(4-) | intracellular | 4.2.3.12 | Mpsy_2620 | -
MNXR19140_i: 7,8-dihydroneopterin 3'-triphosphate acetaldehyde-lyase (6-carboxy-5,6,7,8-tetrahydropterin and triphosphate-forming) | H(+) + H2O + 7,8-dihydroneopterin 3'-triphosphate(4-) ⇌ 2 H(+) + 6-carboxy-5,6,7,8-tetrahydropterin + triphosphate(4-) + acetaldehyde | intracellular | 4.1.2.50 | Mpsy_2620 | -